Lysine metabolism in Helicobacter pylori Hp H 18
Subsystem of AGORA2 Helicobacter pylori Hp H 18, a genome-scale metabolic model of Helicobacter pylori Hp H 18, version 2.01. It holds 13 reactions and 16 genes.
Reactions are grouped by the subsystem they have in other AGORA2 strains.

1. Lysine biosynthesis AAA pathway 2/AcetylCoA to Lysine
   N2-Acetyl-L-aminoadipyl-delta-phosphate + Nicotinamide adenine dinucleotide phosphate - reduced -> N2-Acetyl-L-aminoadipate semialdehyde + Nicotinamide adenine dinucleotide phosphate + hydrogenphosphate  (cytoplasm)
   Genes: WP_000860902.1 or WP_001892470.1 or AYS30_RS06815 or AYS30_RS06520

2. N2-(D-1-carboxylethyl)-L-lysine:NADP+ oxidoreductase (L-lysine-forming)
   Water + Lysopine + Nicotinamide adenine dinucleotide phosphate <-> proton + L-lysine + Nicotinamide adenine dinucleotide phosphate - reduced + Pyruvate  (cytoplasm)
   Genes: WP_000404507.1 or AYS30_RS06370

3. lysine decarboxylase, EC 4.1.1.18
   proton + L-lysine -> 1,5-Diaminopentane + Carbon dioxide  (cytoplasm)
   Genes: WP_001158582.1 or AYS30_RS03880

4. dihydrodipicolinate synthase, EC 4.3.3.7
   L-Aspartate 4-semialdehyde + Pyruvate -> 2,3-Dihydrodipicolinate + 2 Water + proton  (cytoplasm)

5. Dihydrodipicolinate reductase (NADPH), reversible, EC 1.3.1.26
   2,3-Dihydrodipicolinate + proton + Nicotinamide adenine dinucleotide phosphate - reduced <-> Nicotinamide adenine dinucleotide phosphate + 2,3,4,5-Tetrahydrodipicolinate  (cytoplasm)

6. 2,3,4,5-Tetrahydrodipicolinate conversion to L-2-Amino-6-oxopimelate (spontaneous)
   Water + proton + 2,3,4,5-Tetrahydrodipicolinate -> L-2-Amino-6-oxopimelate  (cytoplasm)

7. L-2-Amino-6-oxopimelate conversion to 2,3,4,5-Tetrahydrodipicolinate (spontaneous)
   L-2-Amino-6-oxopimelate -> Water + proton + 2,3,4,5-Tetrahydrodipicolinate  (cytoplasm)

8. tetrahydrodipicolinate succinylase, EC 2.3.1.117
   Water + Succinyl-CoA + 2,3,4,5-Tetrahydrodipicolinate -> Coenzyme A + N-Succinyl-2-L-amino-6-oxoheptanedioate  (cytoplasm)
   Genes: AYS30_RS04025 or AYS30_RS04025

9. N6-(L-1,3-Dicarboxypropyl)-L-lysine:NAD+ oxidoreductase
   Water + Nicotinamide adenine dinucleotide + L-saccharopinate(1-) <-> L-allysine + L-glutamate + proton + Nicotinamide adenine dinucleotide - reduced  (cytoplasm)
   Genes: WP_000557651.1

10. succinyl-diaminopimelate desuccinylase, EC 3.5.1.18
   Water + N-Succinyl-LL-2,6-diaminoheptanedioate -> LL-2,6-Diaminoheptanedioate + Succinate  (cytoplasm)
   Genes: AYS30_RS01575

11. diaminopimelate epimerase, EC 5.1.1.7
   LL-2,6-Diaminoheptanedioate <-> meso-2,6-Diaminoheptanedioate  (cytoplasm)
   Genes: WP_000232364.1 or AYS30_RS03230

12. diaminopimelate decarboxylase, EC 4.1.1.20
   meso-2,6-Diaminoheptanedioate + proton -> Carbon dioxide + L-lysine  (cytoplasm)
   Genes: AYS30_RS01975 or WP_000483643.1

13. rxn01421
   2-oxoadipate(2-) + Nicotinamide adenine dinucleotide + Ammonium <-> 2-aminomuconate(2-) + Water + proton + Nicotinamide adenine dinucleotide - reduced  (cytoplasm)
   Genes: WP_001169401.1

Genes: WP_000860902.1, WP_001892470.1, AYS30_RS06815, AYS30_RS06520, WP_000404507.1, AYS30_RS06370, AYS30_RS01975, WP_000483643.1, WP_000232364.1, AYS30_RS03230, WP_001158582.1, AYS30_RS03880, WP_000557651.1, AYS30_RS01575, AYS30_RS04025, WP_001169401.1